A KEGG organism pathway
Organism: Paenibacillus polymyxa SC2 (Prokaryotes > Bacteria > Bacilli > Paenibacillus)
Projected from a reference pathway through KEGG orthologs, so not all of it need apply to this organism.

Reaction sequence 1:
(1) D-Galactose <=> alpha-D-Galactose (R10619, EC 5.1.3.3). Catalysed by aldose 1-epimerase: gaLM (PPSC2_13145), yoxA (PPSC2_20615).
(2) alpha-D-Galactose => alpha-D-Galactose 1-phosphate. ATP + alpha-D-Galactose <=> ADP + alpha-D-Galactose 1-phosphate (R01092, EC 2.7.1.6). Catalysed by galactokinase: galK1 (PPSC2_05285), galK3 (PPSC2_18915).
(3) alpha-D-Galactose 1-phosphate + UDP-glucose <=> UDP-alpha-D-galactose + D-Glucose 1-phosphate. UDP-glucose + alpha-D-Galactose 1-phosphate <=> D-Glucose 1-phosphate + UDP-alpha-D-galactose (R00955, EC 2.7.7.12). Catalysed by UDPglucose--hexose-1-phosphate uridylyltransferase: galT (PPSC2_18905).
(4) UDP-alpha-D-galactose <=> UDP-glucose. UDP-glucose <=> UDP-alpha-D-galactose (R00291, EC 5.1.3.2). Catalysed by UDP-glucose 4-epimerase: galE1 (PPSC2_18910), galE3 (PPSC2_20085).

Further reactions:
D-Tagatose 6-phosphate <=> D-Tagatose 1,6-bisphosphate. D-Tagatose 6-phosphate + ATP <=> D-Tagatose 1,6-bisphosphate + ADP (R03236, EC 2.7.1.11, 2.7.1.144). Catalysed by 6-phosphofructokinase 1: pfk (PPSC2_08950); tagatose 6-phosphate kinase: lacC (PPSC2_23415).
D-Tagatose 6-phosphate <=> D-Tagatose 1,6-bisphosphate. CTP + D-Tagatose 6-phosphate <=> CDP + D-Tagatose 1,6-bisphosphate (R03237, EC 2.7.1.11). Catalysed by 6-phosphofructokinase 1: pfk.
D-Tagatose 6-phosphate <=> D-Tagatose 1,6-bisphosphate. UTP + D-Tagatose 6-phosphate <=> UDP + D-Tagatose 1,6-bisphosphate (R03238, EC 2.7.1.11). Catalysed by 6-phosphofructokinase 1: pfk.
D-Tagatose 6-phosphate <=> D-Tagatose 1,6-bisphosphate. ITP + D-Tagatose 6-phosphate <=> IDP + D-Tagatose 1,6-bisphosphate (R03239, EC 2.7.1.11). Catalysed by 6-phosphofructokinase 1: pfk.
D-Galactose <=> D-Tagatose (R13545, EC 5.3.1.4). Catalysed by L-arabinose isomerase: araA (PPSC2_25175).
Lactose => alpha-D-Glucose + D-Galactose. Lactose + H2O <=> alpha-D-Glucose + D-Galactose (R01678, EC 3.2.1.23). Catalysed by beta-galactosidase: lacZ1 (PPSC2_01420), M1-797 (PPSC2_03360).
alpha-D-Glucose <=> alpha-D-Glucose 6-phosphate. ATP + alpha-D-Glucose <=> ADP + alpha-D-Glucose 6-phosphate (R01786, EC 2.7.1.2). Catalysed by glucokinase: glcK1 (PPSC2_00900), glcK3 (PPSC2_01935).
Galactan => D-Galactose. Galactan + H2O <=> D-Galactose + Galactan (R01105, EC 3.2.1.23). Catalysed by beta-galactosidase: lacZ1, M1-797; beta-galactosidase: lacZ3 (PPSC2_03590), pbg (PPSC2_09590), lacA (PPSC2_15780).
alpha-D-Galactosyl-(1->3)-1D-myo-inositol <=> D-Galactose + myo-Inositol. alpha-D-Galactosyl-(1->3)-1D-myo-inositol + H2O <=> myo-Inositol + D-Galactose (R01194, EC 3.2.1.22). Catalysed by alpha-galactosidase: melA5 (PPSC2_05095); alpha-galactosidase: melA1 (PPSC2_03045), melA3 (PPSC2_03910), melA9 (PPSC2_12010), rafA (PPSC2_12910).
Raffinose => Sucrose. Raffinose + H2O <=> D-Galactose + Sucrose (R01103, EC 3.2.1.22). Catalysed by alpha-galactosidase: melA5; alpha-galactosidase: melA1, melA3, melA9, rafA.
Sucrose => D-Glucose + D-Fructose. Sucrose + H2O <=> D-Fructose + D-Glucose (R00801, EC 3.2.1.10, 3.2.1.26). Catalysed by oligo-1,6-glucosidase: malL (PPSC2_02385); beta-fructofuranosidase: scrB3 (PPSC2_01655), sacA (PPSC2_05550), cscA (PPSC2_12425), scrB2 (PPSC2_12720), scrB5 (PPSC2_22030).
Raffinose => Melibiose. Raffinose + H2O <=> Melibiose + D-Fructose (R02410, EC 3.2.1.26). Catalysed by beta-fructofuranosidase: scrB3, sacA, cscA, scrB2, scrB5.
Melibiose => D-Galactose + D-Glucose. Melibiose + H2O <=> D-Galactose + D-Glucose (R01101, EC 3.2.1.22). Catalysed by alpha-galactosidase: melA5; alpha-galactosidase: melA1, melA3, melA9, rafA.
Stachyose => D-Galactose + Raffinose. Stachyose + H2O <=> Raffinose + D-Galactose (R03634, EC 3.2.1.22). Catalysed by alpha-galactosidase: melA5; alpha-galactosidase: melA1, melA3, melA9, rafA.
Stachyose => D-Gal alpha 1->6D-Gal alpha 1->6D-Glucose. Stachyose + H2O <=> D-Gal alpha 1->6D-Gal alpha 1->6D-Glucose + D-Fructose (R03635, EC 3.2.1.26). Catalysed by beta-fructofuranosidase: scrB3, sacA, cscA, scrB2, scrB5.
D-Gal alpha 1->6D-Gal alpha 1->6D-Glucose => Melibiose + D-Galactose. D-Gal alpha 1->6D-Gal alpha 1->6D-Glucose + H2O <=> D-Galactose + Melibiose (R05549, EC 3.2.1.22). Catalysed by alpha-galactosidase: melA5; alpha-galactosidase: melA1, melA3, melA9, rafA.
D-Glucose 1-phosphate <=> UDP-glucose. UTP + D-Glucose 1-phosphate <=> Diphosphate + UDP-glucose (R00289, EC 2.7.7.9). Catalysed by UTP--glucose-1-phosphate uridylyltransferase: yngB (PPSC2_01835), gtaB1 (PPSC2_05805), gtaB3 (PPSC2_22710).
D-Glucose 1-phosphate <=> alpha-D-Glucose 6-phosphate (R00959, EC 5.4.2.2). Catalysed by phosphoglucomutase: manB1 (PPSC2_23185).
3-beta-D-Galactosyl-sn-glycerol <=> Glycerol + D-Galactose. 3-beta-D-Galactosyl-sn-glycerol + H2O <=> D-Galactose + Glycerol (R01104, EC 3.2.1.22). Catalysed by alpha-galactosidase: melA5; alpha-galactosidase: melA1, melA3, melA9, rafA.
Epimelibiose <=> D-Mannose + D-Galactose. Epimelibiose + H2O <=> D-Mannose + D-Galactose (R01329, EC 3.2.1.22). Catalysed by alpha-galactosidase: melA5; alpha-galactosidase: melA1, melA3, melA9, rafA.
Melibiitol <=> D-Sorbitol + D-Galactose. Melibiitol + H2O <=> D-Sorbitol + D-Galactose (R02926, EC 3.2.1.22). Catalysed by alpha-galactosidase: melA5; alpha-galactosidase: melA1, melA3, melA9, rafA.

Other genes on the map:
PPSC2_11525: alpha-galactosidase

This pathway is Galactose metabolism - Paenibacillus polymyxa SC2.
KEGG pathway ppm00052
Class: Metabolism > Carbohydrate metabolism

Modules complete in this genome:
Galactose degradation, Leloir pathway, galactose => alpha-D-glucose-1P (M00632)
UDP-Gal biosynthesis, Gal => UDP-Gal (M00554)
